Hyaluronan metabolism in an organism or community that the file does not name
Subsystem of Recon2.2_FBC_trimmed_final (PhysiCelldFBA/dfba_sbml_models), a genome-scale metabolic model of an organism or community that the file does not name. It holds 5 reactions and 7 genes.
The model file names no subsystems; reactions are grouped by the subsystem or pathway that their identifiers have in BiGG, VMH, KEGG or MetaCyc, so a group may be only a fragment of its pathway.

1. beta-glucuronidase, lysosomal (GLCAASE8ly)
   H2O + hyaluronic acid → D-glucuronate + 2 H+ + hyaluronan degradation product 1  (lysosome)
   Genes: HGNC_4696 or HGNC_5322

2. beta-N-acetylhexosaminidase, lysosomal (NACHEX27ly)
   H2O + hyaluronan degradation product 1 → aldehydo-N-acetyl-D-glucosamine + 3-(4-deoxy-beta-D-gluc-4-enosyluronic acid)-N-acetyl-D-glucosamine  (lysosome)
   Genes: (HGNC_4878 and HGNC_4879) or HGNC_4878 or HGNC_4879

3. beta-glucuronidase, lysosomal (GLCAASE9ly)
   2 H2O + 3-(4-deoxy-beta-D-gluc-4-enosyluronic acid)-N-acetyl-D-glucosamine → aldehydo-N-acetyl-D-glucosamine + D-glucuronate  (lysosome)
   Genes: HGNC_4696

4. hyaluronan synthase (HAS1)
   UDP-N-acetyl-alpha-D-glucosamine(2-) [cytoplasm] + UDP-alpha-D-glucuronate(3-) [cytoplasm] → 2 H+ [cytoplasm] + 3-(4-deoxy-beta-D-gluc-4-enosyluronic acid)-N-acetyl-D-glucosamine [extracellular space] + 2 UDP(3-) [cytoplasm]
   Genes: HGNC_4818 or HGNC_4819 or HGNC_4820

5. hyaluronan synthase (HAS2)
   2 H+ [extracellular space] + 3-(4-deoxy-beta-D-gluc-4-enosyluronic acid)-N-acetyl-D-glucosamine [extracellular space] + UDP-N-acetyl-alpha-D-glucosamine(2-) [cytoplasm] + UDP-alpha-D-glucuronate(3-) [cytoplasm] → 2 H+ [cytoplasm] + hyaluronic acid [extracellular space] + 2 UDP(3-) [cytoplasm]
   Genes: HGNC_4818 or HGNC_4819 or HGNC_4820